Organism: Caenorhabditis elegans
Category: Metabolite Pathway / Metabolic

## Description
Phosphatidylcholines (PC) are a class of phospholipids that incorporate a phosphocholine headgroup into a diacylglycerol backbone. They are the most abundant phospholipid in eukaryotic cell membranes and has both structural and signalling roles. In eukaryotes, there exist two phosphatidylcholine biosynthesis pathways: the Kennedy pathway and the methylation pathway. The Kennedy pathway begins with the direct phosphorylation of free choline into phosphocholine followed by conversion into CDP-choline and subsequently phosphatidylcholine. It is the major synthesis route in animals. In the visualization, all enzymes that are dark green in colour are membrane-localized. The first reaction of the Kennedy pathway involves the cytosol-localized enzyme choline/ethanolamine kinase catalyzing the conversion of choline into phosphocholine. Second, choline-phosphate cytidylyltransferase, localized to the endoplasmic reticulum membrane, catalyzes the conversion of phosphocholine to CDP-choline. Last, choline/ethanolaminephosphotransferase catalyzes phosphatidylcholine biosynthesis from CDP-choline. It requires either magnesium or manganese ions as cofactors. A parallel Kennedy pathway forms phosphatidylethanolamine from ethanolamine. Phosphatidylethanolamines (PE) are a class of phospholipids that incorporate a phosphoric acid headgroup into a diacylglycerol backbone. They are the second most abundant phospholipid in eukaryotic cell membranes, and contrary to phosphatidylcholine, they are concentrated with phosphatidylserine in the cell membrane's inner leaflet. Phosphatidylethanolamine is also synthesized from phosphatidylserine at the mitochondrial inner membrane by phosphatidylserine decarboxylase. Phosphatidylserine, itself, is synthesized using a base-exchange reaction with phosphatidylcholine. This reaction is catalyzed by phosphatidylserine synthase which is located in the endoplasmic reticulum membrane.

## Proteins
PhosphatidylSerine SYnthase (pssy-1, Q09643); Phosphocholine CYtidylylTransferase (pcyt-2.1, X5LPX5); Putative choline-phosphate cytidylyltransferase (pcyt-1, P49583); Phosphatidylserine decarboxylase proenzyme, mitochondrial (psd-1, Q10949); Choline/EthanolaminePhosphoTransferase (cept-1, G5EC09); Putative choline kinase B3 (ckb-3, P46560)

## Metabolites
Adenosine diphosphate; Adenosine triphosphate; CDP-Choline; CDP-Ethanolamine; Carbon dioxide; Choline; Cytidine monophosphate; Cytidine triphosphate; DG(14:0/20:0/0:0); Ethanolamine; Hydrogen Ion; L-Serine; O-Phosphoethanolamine; PC(14:0/20:0); PE(14:0/20:0); PS(14:0/20:0); Phosphorylcholine; Pyrophosphate

## Reactions
1. Ethanolamine + Adenosine triphosphate => Adenosine diphosphate + Hydrogen Ion + O-Phosphoethanolamine; catalysed by Putative choline kinase B3 (ckb-3); EC 2.7.1.82
2. Cytidine triphosphate + O-Phosphoethanolamine => CDP-Ethanolamine + Pyrophosphate; catalysed by Phosphocholine CYtidylylTransferase (pcyt-2.1); EC 2.7.7.14
3. CDP-Ethanolamine + DG(14:0/20:0/0:0) => Cytidine monophosphate + PE(14:0/20:0); catalysed by Choline/EthanolaminePhosphoTransferase (cept-1)
4. Transport: PE(14:0/20:0) [Endoplasmic Reticulum Membrane] => PE(14:0/20:0) [Mitochondrial Inner Membrane]
5. Transport: PS(14:0/20:0) [Endoplasmic Reticulum Membrane] => PS(14:0/20:0) [Mitochondrial Inner Membrane]
6. PS(14:0/20:0) => PE(14:0/20:0) + Carbon dioxide; catalysed by Phosphatidylserine decarboxylase proenzyme, mitochondrial (psd-1)
7. Choline + Adenosine triphosphate => Adenosine diphosphate + Phosphorylcholine; catalysed by Putative choline kinase B3 (ckb-3)
8. Cytidine triphosphate + Phosphorylcholine => CDP-Choline + Pyrophosphate; catalysed by Putative choline-phosphate cytidylyltransferase (pcyt-1); EC 2.7.7.15
9. DG(14:0/20:0/0:0) + CDP-Choline => Cytidine monophosphate + PC(14:0/20:0) + Hydrogen Ion; catalysed by Choline/EthanolaminePhosphoTransferase (cept-1)
10. PC(14:0/20:0) + L-Serine => PS(14:0/20:0) + Choline; catalysed by PhosphatidylSerine SYnthase (pssy-1); EC 2.7.8.-

## References
PMID 28978773, PMID 26121959, PMID 9851916, PMID 12758145

Pathway: Phosphatidylcholine/Phosphatidylethanolamine Biosynthesis PC(14:0/20:0) | PE(14:0/20:0) (SMP0100133, PW101160)